Rhodosporidium toruloides-GEM_v1.3.0 (SysBioChalmers/MESBcourse): Lipoic acid metabolism
Organism: Rhodotorula toruloides NP11
9 reactions and 3 genes.
The model file names no subsystems; reactions are grouped by the subsystem or pathway that their identifiers have in BiGG, VMH, KEGG or MetaCyc, so a group may be only a fragment of its pathway.

reaction | equation | compartment | EC | gene rule | PMID
Putative lipoate-protein ligase A (EC 6.3.1.20) (Altered inheritance rate of mitochondria protein 22) | ATP + H+ + (R)-Lipoate -> diphosphate + Lipoyl-AMP | cytoplasm | 6.3.1.20 | RHTO_07201 | -
octanoyl-[acp]:protein N6-octanoyltransferase | octanoyl-ACP + Apoprotein -> ACP1 + Protein N6-(octanoyl)lysine | mitochondrion | 2.3.1.181 | RHTO_05417 | -
octanoyl-[acp]:protein N6-octanoyltransferase (reversible) | ACP1 + Protein N6-(octanoyl)lysine -> octanoyl-ACP + Apoprotein | mitochondrion | 2.3.1.181 | RHTO_05417 | -
octanoyl-[acp]:sulfur sulfurtransferase | octanoyl-ACP + 2 S-adenosyl-L-methionine + 2 Sulfur donor -> 2 L-methionine + Lipoyl-[acp] + 2 5'-Deoxyadenosine | mitochondrion | 2.8.1.8 | RHTO_03571 | -
protein N6-(octanoyl)lysine:sulfur sulfurtransferase (reversible) | 2 L-methionine + Protein N6-(lipoyl)lysine + 2 5'-Deoxyadenosine -> 2 S-adenosyl-L-methionine + Protein N6-(octanoyl)lysine + 2 Sulfur donor | mitochondrion | 2.8.1.8 | RHTO_03571 | -
protein N6-(octanoyl)lysine:sulfur sulfurtransferase | 2 S-adenosyl-L-methionine + Protein N6-(octanoyl)lysine + 2 Sulfur donor -> 2 L-methionine + Protein N6-(lipoyl)lysine + 2 5'-Deoxyadenosine | mitochondrion | 2.8.1.8 | RHTO_03571 | -
octanoyl-[acp]:sulfur sulfurtransferase (reversible) | 2 L-methionine + Lipoyl-[acp] + 2 5'-Deoxyadenosine -> octanoyl-ACP + 2 S-adenosyl-L-methionine + 2 Sulfur donor | mitochondrion | 2.8.1.8 | RHTO_03571 | -
lipoyl-[acp]:protein N6-lipoyltransferase (reversible) | ACP1 + Protein N6-(lipoyl)lysine -> Apoprotein + Lipoyl-[acp] | mitochondrion | 2.3.1.181 | RHTO_05417 | -
lipoyl-[acp]:protein N6-lipoyltransferase | Apoprotein + Lipoyl-[acp] -> ACP1 + Protein N6-(lipoyl)lysine | mitochondrion | 2.3.1.181 | RHTO_05417 | -

Genes: RHTO_07201, RHTO_05417, RHTO_03571